Ascorbate and aldarate metabolism in Shigella sonnei 4822 66
Subsystem of AGORA2 Shigella sonnei 4822 66, a genome-scale metabolic model of Shigella sonnei 4822 66, version 2.01. It holds 6 reactions and 4 genes.

1. L-ascorbate 6-phosphate lactonase, EC 3.1.1.-
   L-ascorbate-6-phosphate + H2O -> 3-keto-L-gulonate-6-phosphate + H+  (cytosol)
   Genes: BD96_RS01025

2. galactarate dehydratase, EC 4.2.1.42
   D-Galactarate -> 5-Dehydro-4-deoxy-D-glucarate + H2O  (cytosol)
   Genes: BD96_RS06320

3. 5-dehydro-4-deoxyglucarate aldolase, EC 4.1.2.20
   5-Dehydro-4-deoxy-D-glucarate -> 2-Hydroxy-3-oxopropanoate + Pyruvate  (cytosol)
   Genes: BD96_RS06330

4. 2-dehydro-3-deoxyglucarate aldolase (EC 4.1.2.20)
   2-Hydroxy-3-oxopropanoate + Pyruvate <-> 2-Dehydro-3-deoxy-D-glucarate  (cytosol)
   Genes: BD96_RS06330

5. glucarate dehydratase, EC 4.2.1.40
   D-glucarate(2-) -> 5-Dehydro-4-deoxy-D-glucarate + H2O  (cytosol)
   Genes: BD96_RS07970

6. D-glucarate hydro-lyase, EC 4.2.1.40
   D-glucarate(2-) -> 2-Dehydro-3-deoxy-D-glucarate + H2O  (cytosol)
   Genes: BD96_RS07970

Genes: BD96_RS06330, BD96_RS01025, BD96_RS06320, BD96_RS07970